Tryptophan metabolism in Lactobacillus acidophilus ATCC 4796
Subsystem of Lactobacillus acidophilus ATCC 4796 (Tjmoutinho/Lactobacillus), a genome-scale metabolic model of Lactobacillus acidophilus ATCC 4796. It holds 5 reactions and 3 genes.
The model file names no subsystems; reactions are grouped by the subsystem or pathway that their identifiers have in BiGG, VMH, KEGG or MetaCyc, so a group may be only a fragment of its pathway.

1. 5-Hydroxykynurenamine decarboxy-lyase (rxn03360_c), EC 4.1.1.28
   CO2 + 5-Hydroxykynurenamine <-> H+ + 5-Hydroxykynurenine  (cytosol)
   Genes: 525306_._3_._peg_._794

2. L-Tryptophan decarboxy-lyase (rxn00484_c), EC 4.1.1.105, 4.1.1.28
   L-Tryptophan + H+ -> CO2 + Tryptamine  (cytosol)
   Genes: 525306_._3_._peg_._794

3. rxn03366 (rxn03366_c), EC 1.2.1.-
   H2O + NADP + 5-(2'-Formylethyl)-4,6-dihydroxypicolinate <-> NADPH + 2 H+ + 5-(2'-Carboxyethyl)-4,6-dihydroxypicolinate  (cytosol)
   Genes: 525306_._3_._peg_._530 or 525306_._3_._peg_._531

4. rxn03365 (rxn03365_c), EC 1.2.1.-
   H2O + NAD + 5-(2'-Formylethyl)-4,6-dihydroxypicolinate <-> NADH + 2 H+ + 5-(2'-Carboxyethyl)-4,6-dihydroxypicolinate  (cytosol)
   Genes: 525306_._3_._peg_._530 or 525306_._3_._peg_._531

5. 5-Hydroxy-L-tryptophan decarboxy-lyase (rxn01948_c), EC 4.1.1.28
   H+ + 5-Hydroxy-L-tryptophan <-> CO2 + Serotonin  (cytosol)
   Genes: 525306_._3_._peg_._794

Genes: 525306_._3_._peg_._794, 525306_._3_._peg_._530, 525306_._3_._peg_._531